Butanoate metabolism in Escherichia fergusonii (strain ATCC 35469 / DSM 13698 / CDC 0568-73)
Subsystem of Path2Models BMID000000141361, a genome-scale metabolic model of Escherichia fergusonii (strain ATCC 35469 / DSM 13698 / CDC 0568-73). It holds 28 reactions and 61 genes.
The model assigns no subsystems; reactions are grouped by the KEGG pathway of their KEGG reaction, so a group may be only a fragment of its pathway. Arrows are two-way because the pipeline did not curate directions.

- H(+) + crotonoyl-CoA(4-) + FADH2 ⇌ H(+) + butanoyl-CoA + FAD in the intracellular. Butanoyl-CoA:oxygen 2-oxidoreductase (EC 1.3.3.6, 1.3.8.1, 1.3.8.7, 1.3.99.-, 1.3.99.2, 1.3.99.3), encoded by EFER_0247.
- H(+) + NADH(2-) + butanoyl-CoA ⇌ butanal + CoA + NAD(+) in the intracellular. butanal:NAD+ oxidoreductase (CoA-acylating) (EC 1.2.1.10, 1.2.1.57), encoded by EFER_1714.
- H(+) + NADH(2-) + butanal ⇌ butan-1-ol + NAD(+) in the intracellular. R03544 (EC 1.1.1.-), encoded by EFER_2666.
- H(+) + butanal + NADPH ⇌ butan-1-ol + NADP(+) in the intracellular. R03545 (EC 1.1.1.-), encoded by EFER_2666 or MetaCyc_GJJM_1707_MONOMER.
- 2 H(+) + succinate(2-) + NADPH ⇌ 4-oxobutanoate + H2O + NADP(+) in the intracellular. Succinate-semialdehyde:NADP+ oxidoreductase (EC 1.2.1.16, 1.2.1.79), encoded by EFER_0411 or MetaCyc_GJJM_1540_MONOMER or MetaCyc_GJJM_409_MONOMER or MetaCyc_GJJM_3076_MONOMER.
- H(+) + acetoacetyl-CoA(4-) + NADPH ⇌ (S)-3-hydroxybutanoyl-CoA(4-) + NADP(+) in the intracellular. (S)-3-Hydroxybutanoyl-CoA:NADP+ oxidoreductase (EC 1.1.1.157, 1.1.1.35), encoded by EFER_1601 or EFER_0823 or EFER_3635.
- H(+) + NADH(2-) + acetoacetyl-CoA(4-) ⇌ (S)-3-hydroxybutanoyl-CoA(4-) + NAD(+) in the intracellular. (S)-3-Hydroxybutanoyl-CoA:NAD+ oxidoreductase (EC 1.1.1.157, 1.1.1.211, 1.1.1.35), encoded by EFER_0823 or EFER_3635 or EFER_1601.
- H2O + crotonoyl-CoA(4-) ⇌ (S)-3-hydroxybutanoyl-CoA(4-) in the intracellular. (S)-3-Hydroxybutanoyl-CoA hydro-lyase (EC 4.2.1.-, 4.2.1.116, 4.2.1.17, 4.2.1.55), encoded by EFER_0823 or EFER_1603 or EFER_3635 or MetaCyc_GJJM_1598_MONOMER.
- (R)-3-hydroxybutanoyl-CoA(4-) ⇌ (S)-3-hydroxybutanoyl-CoA(4-) in the intracellular. (S)-3-Hydroxybutanoyl-CoA 3-epimerase (EC 5.1.2.3), encoded by EFER_0823 or EFER_3635.
- 2 H(+) + NADH(2-) + succinate(2-) ⇌ 4-oxobutanoate + H2O + NAD(+) in the intracellular. Succinate-semialdehyde:NAD+ oxidoreductase (EC 1.2.1.16, 1.2.1.24), encoded by EFER_0411.
- H(+) + NADH(2-) + (R)-acetoin ⇌ (R,R)-butane-2,3-diol + NAD(+) in the intracellular. (R,R)-Butane-2,3-diol:NAD+ oxidoreductase (EC 1.1.1.4), encoded by EFER_2522.
- H(+) + NADH(2-) + butane-2,3-dione ⇌ (R)-acetoin + NAD(+) in the intracellular. (R)-Acetoin:NAD+ oxidoreductase (EC 1.1.1.303, 1.1.1.4, 1.1.1.5), encoded by EFER_2522.
- H(+) + NADH(2-) + crotonoyl-CoA(4-) ⇌ butanoyl-CoA + NAD(+) in the intracellular. Butanoyl-CoA:(acceptor) 2,3-oxidoreductase (EC 1.3.1.44, 1.3.8.1, 1.3.99.2), encoded by EFER_0247.
- acetyl-CoA(4-) + butyrate ⇌ butanoyl-CoA + acetate in the intracellular. Butanoyl-CoA:acetate CoA-transferase (EC 2.8.3.8), encoded by EFER_0937 or EFER_0938 or MetaCyc_GJJM_931_MONOMER or MetaCyc_GJJM_932_MONOMER.
- diphosphate(3-) + AMP + butanoyl-CoA ⇌ CoA + ATP + butyrate in the intracellular. Butanoate:CoA ligase (AMP-forming) (EC 6.2.1.2, 6.2.1.30), encoded by EFER_0937 or EFER_0938.
- H(+) + butanoyl-CoA + NADPH ⇌ butanal + CoA + NADP(+) in the intracellular. butanal:NADP+ oxidoreductase (CoA-acylating) (EC 1.2.1.10, 1.2.1.57), encoded by MetaCyc_GJJM_1707_MONOMER.
- 4-oxobutanoate + L-glutamate ⇌ 4-aminobutanoate + 2-oxoglutarate in the intracellular. 4-aminobutanoate:2-oxoglutarate aminotransferase (EC 2.6.1.19), encoded by EFER_0410 or MetaCyc_GJJM_408_MONOMER.
- H(+) + L-glutamate ⇌ CO(2) + 4-aminobutanoate in the intracellular. L-glutamate 1-carboxy-lyase (4-aminobutanoate-forming) (EC 4.1.1.15, 4.1.1.19), encoded by EFER_1575 or EFER_2817 or MetaCyc_GJJM_1565_MONOMER or MetaCyc_GJJM_2823_MONOMER.
- 4-oxobutanoate + L-alanine zwitterion ⇌ 4-aminobutanoate + pyruvate in the intracellular. 4-aminobutyrate transaminase (pyruvate dependent) (EC 2.6.1.-, 2.6.1.96), encoded by EFER_0410.
- H(+) + 2 pyruvate ⇌ CO(2) + 2-acetyllactate in the intracellular. pyruvate:pyruvate acetaldehydetransferase (decarboxylating) (EC 2.2.1.6, 4.1.3.18), encoded by EFER_0099 or EFER_0100 or EFER_3733 or EFER_3734 or EFER_3967 or EFER_3968 or MetaCyc_GJJM_100_MONOMER or MetaCyc_GJJM_101_MONOMER or MetaCyc_GJJM_3741_MONOMER or MetaCyc_GJJM_3742_MONOMER or MetaCyc_GJJM_3964_MONOMER or MetaCyc_GJJM_3965_MONOMER.
- H(+) + CO(2) + reduced ferredoxin + acetyl-CoA(4-) ⇌ CoA + oxidized ferredoxin + pyruvate in the intracellular. pyruvate:ferredoxin 2-oxidoreductase (CoA-acetylating) (EC 1.2.7.-, 1.2.7.1), encoded by EFER_0135 or EFER_0136 or EFER_0137 or EFER_0965 or EFER_1048 or EFER_1995 or EFER_3812 or EFER_4150 or EFER_1622.
- CoA + pyruvate ⇌ acetyl-CoA(4-) + formate in the intracellular. Acetyl-CoA:formate C-acetyltransferase (EC 1.97.1.4, 2.3.1.54), encoded by EFER_0965 or EFER_1048 or EFER_1995 or EFER_3812 or EFER_0135 or EFER_0136 or EFER_0137 or EFER_4150 or MetaCyc_GJJM_3810_MONOMER or MetaCyc_GJJM_1040_MONOMER or MetaCyc_GJJM_1991_MONOMER.
- CoA + acetoacetyl-CoA(4-) ⇌ 2 acetyl-CoA(4-) in the intracellular. Acetyl-CoA:acetyl-CoA C-acetyltransferase (EC 2.3.1.16, 2.3.1.9), encoded by EFER_0935 or EFER_2775.
- succinate(2-) + Ubiquinone ⇌ Ubiquinol + fumarate(2-) in the intracellular. Succinate:ubiquinone oxidoreductase (EC 1.3.5.1), encoded by EFER_2388 or EFER_2389 or EFER_2390 or EFER_2391 or EFER_4205 or EFER_4206 or EFER_4207 or EFER_4208.
- fumarate(2-) ⇌ maleate(2-) in the intracellular. Maleate cis-trans-isomerase (EC 5.2.1.1), no gene assigned.
- H2O + crotonoyl-CoA(4-) ⇌ (R)-3-hydroxybutanoyl-CoA(4-) in the intracellular. (3R)-3-Hydroxybutanoyl-CoA hydro-lyase (EC 1.1.1.36, 4.2.1.55), encoded by MetaCyc_GJJM_1592_MONOMER.
- 4 H(+) + H2O + trans-glutaconyl-CoA ⇌ 3 H(+) + 2-Hydroxyglutaryl-CoA in the intracellular. R03937 (EC 4.2.1.-), encoded by MetaCyc_GJJM_3064_MONOMER.
- crotonoyl-CoA(4-) ⇌ vinylacetyl-CoA(4-) in the intracellular. Vinylacetyl-CoA delta3-delta2-isomerase (EC 5.3.3.3), encoded by MetaCyc_GJJM_3083_MONOMER.